# Fatty acid biosynthesis - Blattabacterium sp. (Blatta orientalis)
KEGG pathway bbq00061
Organism: Blattabacterium sp. (Blatta orientalis) (Prokaryotes > Bacteria > Bacteroidota > Blattabacterium)
Projected from a reference pathway through KEGG orthologs, so not all of it need apply to this organism.
Class: Metabolism > Lipid metabolism

Fatty acid biosynthesis, elongation (module M00083, complete in this genome)
Step 1: Acetyl-[acyl-carrier protein] + Malonyl-[acyl-carrier protein] => Acetoacetyl-[acp]. Acetyl-[acyl-carrier protein] + Malonyl-[acyl-carrier protein] <=> Acetoacetyl-[acp] + CO2 + Acyl-carrier protein (R04355, EC 2.3.1.179). Catalysed by 3-oxoacyl-[acyl-carrier-protein] synthase II: BLBBOR_081.
Step 2: Acetoacetyl-[acp] <=> (3R)-3-Hydroxybutanoyl-[acyl-carrier protein]. (3R)-3-Hydroxybutanoyl-[acyl-carrier protein] + NADP+ <=> Acetoacetyl-[acp] + NADPH + H+ (R04533, EC 1.1.1.100). Catalysed by 3-oxoacyl-[acyl-carrier protein] reductase: BLBBOR_059.
Step 3: (3R)-3-Hydroxybutanoyl-[acyl-carrier protein] <=> But-2-enoyl-[acyl-carrier protein]. (3R)-3-Hydroxybutanoyl-[acyl-carrier protein] <=> But-2-enoyl-[acyl-carrier protein] + H2O (R04428, EC 4.2.1.59). Catalysed by UDP-3-O-[3-hydroxymyristoyl] N-acetylglucosamine deacetylase / 3-hydroxyacyl-[acyl-carrier-protein] dehydratase: BLBBOR_039.
Step 4: But-2-enoyl-[acyl-carrier protein] <=> Butyryl-[acp]. Butyryl-[acp] + NAD+ <=> But-2-enoyl-[acyl-carrier protein] + NADH + H+ (R04429, EC 1.3.1.9). Catalysed by enoyl-[acyl-carrier protein] reductase I: BLBBOR_345. Alternatively: Butyryl-[acp] + NADP+ <=> But-2-enoyl-[acyl-carrier protein] + NADPH + H+ (R04430, EC 1.3.1.10). Catalysed by enoyl-[acyl-carrier protein] reductase I: BLBBOR_345.
Step 5: Butyryl-[acp] + Malonyl-[acyl-carrier protein] => 3-Oxohexanoyl-[acp]. Butyryl-[acp] + Malonyl-[acyl-carrier protein] <=> 3-Oxohexanoyl-[acp] + CO2 + Acyl-carrier protein (R04952, EC 2.3.1.179). Catalysed by 3-oxoacyl-[acyl-carrier-protein] synthase II: BLBBOR_081.
Step 6: 3-Oxohexanoyl-[acp] <=> (3R)-3-Hydroxyhexanoyl-[acyl-carrier protein]. (3R)-3-Hydroxyhexanoyl-[acyl-carrier protein] + NADP+ <=> 3-Oxohexanoyl-[acp] + NADPH + H+ (R04953, EC 1.1.1.100). Catalysed by 3-oxoacyl-[acyl-carrier protein] reductase: BLBBOR_059.
Step 7: (3R)-3-Hydroxyhexanoyl-[acyl-carrier protein] <=> trans-Hex-2-enoyl-[acp]. (3R)-3-Hydroxyhexanoyl-[acyl-carrier protein] <=> trans-Hex-2-enoyl-[acp] + H2O (R04954, EC 4.2.1.59). Catalysed by UDP-3-O-[3-hydroxymyristoyl] N-acetylglucosamine deacetylase / 3-hydroxyacyl-[acyl-carrier-protein] dehydratase: BLBBOR_039.
Step 8: trans-Hex-2-enoyl-[acp] <=> Hexanoyl-[acp]. Hexanoyl-[acp] + NAD+ <=> trans-Hex-2-enoyl-[acp] + NADH + H+ (R04955, EC 1.3.1.9). Catalysed by enoyl-[acyl-carrier protein] reductase I: BLBBOR_345. Alternatively: Hexanoyl-[acp] + NADP+ <=> trans-Hex-2-enoyl-[acp] + NADPH + H+ (R04956, EC 1.3.1.10). Catalysed by enoyl-[acyl-carrier protein] reductase I: BLBBOR_345.
Step 9: Hexanoyl-[acp] + Malonyl-[acyl-carrier protein] => 3-Oxooctanoyl-[acp]. Hexanoyl-[acp] + Malonyl-[acyl-carrier protein] <=> 3-Oxooctanoyl-[acp] + CO2 + Acyl-carrier protein (R04957, EC 2.3.1.179). Catalysed by 3-oxoacyl-[acyl-carrier-protein] synthase II: BLBBOR_081.
Step 10: 3-Oxooctanoyl-[acp] <=> (3R)-3-Hydroxyoctanoyl-[acyl-carrier protein]. (3R)-3-Hydroxyoctanoyl-[acyl-carrier protein] + NADP+ <=> 3-Oxooctanoyl-[acp] + NADPH + H+ (R04536, EC 1.1.1.100). Catalysed by 3-oxoacyl-[acyl-carrier protein] reductase: BLBBOR_059.
Step 11: (3R)-3-Hydroxyoctanoyl-[acyl-carrier protein] <=> trans-Oct-2-enoyl-[acp]. (3R)-3-Hydroxyoctanoyl-[acyl-carrier protein] <=> trans-Oct-2-enoyl-[acp] + H2O (R04537, EC 4.2.1.59). Catalysed by UDP-3-O-[3-hydroxymyristoyl] N-acetylglucosamine deacetylase / 3-hydroxyacyl-[acyl-carrier-protein] dehydratase: BLBBOR_039.
Step 12: trans-Oct-2-enoyl-[acp] <=> Octanoyl-[acp]. Octanoyl-[acp] + NAD+ <=> trans-Oct-2-enoyl-[acp] + NADH + H+ (R04958, EC 1.3.1.9). Catalysed by enoyl-[acyl-carrier protein] reductase I: BLBBOR_345. Alternatively: Octanoyl-[acp] + NADP+ <=> trans-Oct-2-enoyl-[acp] + NADPH + H+ (R04959, EC 1.3.1.10). Catalysed by enoyl-[acyl-carrier protein] reductase I: BLBBOR_345.
Step 13: Octanoyl-[acp] + Malonyl-[acyl-carrier protein] => 3-Oxodecanoyl-[acp]. Octanoyl-[acp] + Malonyl-[acyl-carrier protein] <=> 3-Oxodecanoyl-[acp] + CO2 + Acyl-carrier protein (R04960, EC 2.3.1.179). Catalysed by 3-oxoacyl-[acyl-carrier-protein] synthase II: BLBBOR_081.
Step 14: 3-Oxodecanoyl-[acp] <=> (3R)-3-Hydroxydecanoyl-[acyl-carrier protein]. (3R)-3-Hydroxydecanoyl-[acyl-carrier protein] + NADP+ <=> 3-Oxodecanoyl-[acp] + NADPH (R04534, EC 1.1.1.100). Catalysed by 3-oxoacyl-[acyl-carrier protein] reductase: BLBBOR_059.
Step 15: (3R)-3-Hydroxydecanoyl-[acyl-carrier protein] <=> trans-Dec-2-enoyl-[acp]. (3R)-3-Hydroxydecanoyl-[acyl-carrier protein] <=> trans-Dec-2-enoyl-[acp] + H2O (R04535, EC 4.2.1.59). Catalysed by UDP-3-O-[3-hydroxymyristoyl] N-acetylglucosamine deacetylase / 3-hydroxyacyl-[acyl-carrier-protein] dehydratase: BLBBOR_039.
Step 16: trans-Dec-2-enoyl-[acp] <=> Decanoyl-[acp]. Decanoyl-[acp] + NAD+ <=> trans-Dec-2-enoyl-[acp] + NADH + H+ (R04961, EC 1.3.1.9). Catalysed by enoyl-[acyl-carrier protein] reductase I: BLBBOR_345. Alternatively: Decanoyl-[acp] + NADP+ <=> trans-Dec-2-enoyl-[acp] + NADPH + H+ (R04962, EC 1.3.1.10). Catalysed by enoyl-[acyl-carrier protein] reductase I: BLBBOR_345.
Step 17: Decanoyl-[acp] + Malonyl-[acyl-carrier protein] => 3-Oxododecanoyl-[acp]. Decanoyl-[acp] + Malonyl-[acyl-carrier protein] <=> 3-Oxododecanoyl-[acp] + CO2 + Acyl-carrier protein (R04963, EC 2.3.1.179). Catalysed by 3-oxoacyl-[acyl-carrier-protein] synthase II: BLBBOR_081.
Step 18: 3-Oxododecanoyl-[acp] <=> (3R)-3-Hydroxydodecanoyl-[acyl-carrier protein]. (3R)-3-Hydroxydodecanoyl-[acyl-carrier protein] + NADP+ <=> 3-Oxododecanoyl-[acp] + NADPH + H+ (R04964, EC 1.1.1.100). Catalysed by 3-oxoacyl-[acyl-carrier protein] reductase: BLBBOR_059.
Step 19: (3R)-3-Hydroxydodecanoyl-[acyl-carrier protein] <=> trans-Dodec-2-enoyl-[acp]. (3R)-3-Hydroxydodecanoyl-[acyl-carrier protein] <=> trans-Dodec-2-enoyl-[acp] + H2O (R04965, EC 4.2.1.59). Catalysed by UDP-3-O-[3-hydroxymyristoyl] N-acetylglucosamine deacetylase / 3-hydroxyacyl-[acyl-carrier-protein] dehydratase: BLBBOR_039.
Step 20: trans-Dodec-2-enoyl-[acp] <=> Dodecanoyl-[acyl-carrier protein]. Dodecanoyl-[acyl-carrier protein] + NAD+ <=> trans-Dodec-2-enoyl-[acp] + NADH + H+ (R04724, EC 1.3.1.9). Catalysed by enoyl-[acyl-carrier protein] reductase I: BLBBOR_345. Alternatively: Dodecanoyl-[acyl-carrier protein] + NADP+ <=> trans-Dodec-2-enoyl-[acp] + NADPH + H+ (R04725, EC 1.3.1.10). Catalysed by enoyl-[acyl-carrier protein] reductase I: BLBBOR_345.
Step 21: Dodecanoyl-[acyl-carrier protein] + Malonyl-[acyl-carrier protein] => 3-Oxotetradecanoyl-[acp]. Dodecanoyl-[acyl-carrier protein] + Malonyl-[acyl-carrier protein] <=> 3-Oxotetradecanoyl-[acp] + CO2 + Acyl-carrier protein (R04726, EC 2.3.1.179). Catalysed by 3-oxoacyl-[acyl-carrier-protein] synthase II: BLBBOR_081.
Step 22: 3-Oxotetradecanoyl-[acp] <=> (3R)-3-Hydroxytetradecanoyl-[acyl-carrier protein]. (3R)-3-Hydroxytetradecanoyl-[acyl-carrier protein] + NADP+ <=> 3-Oxotetradecanoyl-[acp] + NADPH + H+ (R04566, EC 1.1.1.100). Catalysed by 3-oxoacyl-[acyl-carrier protein] reductase: BLBBOR_059.
Step 23: (3R)-3-Hydroxytetradecanoyl-[acyl-carrier protein] <=> trans-Tetradec-2-enoyl-[acp]. (3R)-3-Hydroxytetradecanoyl-[acyl-carrier protein] <=> trans-Tetradec-2-enoyl-[acp] + H2O (R04568, EC 4.2.1.59). Catalysed by UDP-3-O-[3-hydroxymyristoyl] N-acetylglucosamine deacetylase / 3-hydroxyacyl-[acyl-carrier-protein] dehydratase: BLBBOR_039.
Step 24: trans-Tetradec-2-enoyl-[acp] <=> Tetradecanoyl-[acp]. Tetradecanoyl-[acp] + NAD+ <=> trans-Tetradec-2-enoyl-[acp] + NADH + H+ (R04966, EC 1.3.1.9). Catalysed by enoyl-[acyl-carrier protein] reductase I: BLBBOR_345. Alternatively: Tetradecanoyl-[acp] + NADP+ <=> trans-Tetradec-2-enoyl-[acp] + NADPH + H+ (R04967, EC 1.3.1.10). Catalysed by enoyl-[acyl-carrier protein] reductase I: BLBBOR_345.
Step 25: Tetradecanoyl-[acp] + Malonyl-[acyl-carrier protein] => 3-Oxohexadecanoyl-[acp]. Tetradecanoyl-[acp] + Malonyl-[acyl-carrier protein] <=> 3-Oxohexadecanoyl-[acp] + CO2 + Acyl-carrier protein (R04968, EC 2.3.1.179). Catalysed by 3-oxoacyl-[acyl-carrier-protein] synthase II: BLBBOR_081.
Step 26: 3-Oxohexadecanoyl-[acp] <=> (3R)-3-Hydroxypalmitoyl-[acyl-carrier protein]. (3R)-3-Hydroxypalmitoyl-[acyl-carrier protein] + NADP+ <=> 3-Oxohexadecanoyl-[acp] + NADPH + H+ (R04543, EC 1.1.1.100). Catalysed by 3-oxoacyl-[acyl-carrier protein] reductase: BLBBOR_059.
Step 27: (3R)-3-Hydroxypalmitoyl-[acyl-carrier protein] <=> trans-Hexadec-2-enoyl-[acp]. (3R)-3-Hydroxypalmitoyl-[acyl-carrier protein] <=> trans-Hexadec-2-enoyl-[acp] + H2O (R04544, EC 4.2.1.59). Catalysed by UDP-3-O-[3-hydroxymyristoyl] N-acetylglucosamine deacetylase / 3-hydroxyacyl-[acyl-carrier-protein] dehydratase: BLBBOR_039.
Step 28: trans-Hexadec-2-enoyl-[acp] <=> Hexadecanoyl-[acp]. Hexadecanoyl-[acp] + NAD+ <=> trans-Hexadec-2-enoyl-[acp] + NADH + H+ (R04969, EC 1.3.1.9). Catalysed by enoyl-[acyl-carrier protein] reductase I: BLBBOR_345. Alternatively: Hexadecanoyl-[acp] + NADP+ <=> trans-Hexadec-2-enoyl-[acp] + NADPH + H+ (R04970, EC 1.3.1.10). Catalysed by enoyl-[acyl-carrier protein] reductase I: BLBBOR_345.

Fatty acid biosynthesis, initiation (module M00082, complete in this genome)
Step 1: Acetyl-CoA <=> Malonyl-CoA. ATP + Acetyl-CoA + HCO3- <=> ADP + Orthophosphate + Malonyl-CoA (R00742, EC 6.4.1.2). Catalysed by acetyl-CoA carboxylase, biotin carboxylase subunit: BLBBOR_514; acetyl-CoA carboxylase carboxyl transferase subunit alpha: BLBBOR_158; acetyl-CoA carboxylase carboxyl transferase subunit beta: BLBBOR_474; acetyl-CoA carboxylase biotin carboxyl carrier protein: BLBBOR_513.
Step 2: Malonyl-CoA => Malonyl-[acyl-carrier protein]. Malonyl-CoA + Acyl-carrier protein <=> CoA + Malonyl-[acyl-carrier protein] (R01626, EC 2.3.1.39). Catalysed by [acyl-carrier-protein] S-malonyltransferase: BLBBOR_535.
Step 3: From the substrate of step 1: Acetyl-CoA => Acetyl-[acyl-carrier protein]. Reaction R01624. No gene is listed for this step.
Step 4: Acetyl-[acyl-carrier protein] + Malonyl-[acyl-carrier protein] => Acetoacetyl-[acp]. Reaction R04355 (BLBBOR_081), as in step 1 of module M00083.
  Alternative to steps 3-4: Acetyl-CoA + Malonyl-[acyl-carrier protein] => Acetoacetyl-[acp]. Acetyl-CoA + Malonyl-[acyl-carrier protein] <=> Acetoacetyl-[acp] + CoA + CO2 (R10707, EC 2.3.1.180). Catalysed by 3-oxoacyl-[acyl-carrier-protein] synthase III: BLBBOR_113.

Further reactions
  Acyl-[acyl-carrier protein] + Malonyl-[acyl-carrier protein] => 3-Oxoacyl-[acyl-carrier protein]. Acyl-[acyl-carrier protein] + Malonyl-[acyl-carrier protein] <=> 3-Oxoacyl-[acyl-carrier protein] + CO2 + Acyl-carrier protein (R02768, EC 2.3.1.179). Catalysed by 3-oxoacyl-[acyl-carrier-protein] synthase II: BLBBOR_081.
  3-Oxoacyl-[acyl-carrier protein] <=> (3R)-3-Hydroxyacyl-[acyl-carrier protein]. (3R)-3-Hydroxyacyl-[acyl-carrier protein] + NADP+ <=> 3-Oxoacyl-[acyl-carrier protein] + NADPH + H+ (R02767, EC 1.1.1.100). Catalysed by 3-oxoacyl-[acyl-carrier protein] reductase: BLBBOR_059.
  (3R)-3-Hydroxyacyl-[acyl-carrier protein] <=> trans-2,3-Dehydroacyl-[acyl-carrier protein]. (3R)-3-Hydroxyacyl-[acyl-carrier protein] <=> trans-2,3-Dehydroacyl-[acyl-carrier protein] + H2O (R10208, EC 4.2.1.59). Catalysed by UDP-3-O-[3-hydroxymyristoyl] N-acetylglucosamine deacetylase / 3-hydroxyacyl-[acyl-carrier-protein] dehydratase: BLBBOR_039.
  trans-2,3-Dehydroacyl-[acyl-carrier protein] <=> Acyl-[acyl-carrier protein]. Acyl-[acyl-carrier protein] + NAD+ <=> trans-2,3-Dehydroacyl-[acyl-carrier protein] + NADH + H+ (R01403, EC 1.3.1.9). Catalysed by enoyl-[acyl-carrier protein] reductase I: BLBBOR_345.
  trans-2,3-Dehydroacyl-[acyl-carrier protein] <=> Acyl-[acyl-carrier protein]. Acyl-[acyl-carrier protein] + NADP+ <=> trans-2,3-Dehydroacyl-[acyl-carrier protein] + NADPH + H+ (R01404, EC 1.3.1.10). Catalysed by enoyl-[acyl-carrier protein] reductase I: BLBBOR_345.
  Hexadecanoyl-[acp] + Malonyl-[acyl-carrier protein] => 3-Oxostearoyl-[acp]. Hexadecanoyl-[acp] + Malonyl-[acyl-carrier protein] <=> 3-Oxostearoyl-[acp] + Acyl-carrier protein + CO2 (R07762, EC 2.3.1.179). Catalysed by 3-oxoacyl-[acyl-carrier-protein] synthase II: BLBBOR_081.
  3-Oxostearoyl-[acp] <=> (3R)-3-Hydroxyoctadecanoyl-[acyl-carrier protein]. 3-Oxostearoyl-[acp] + NADPH + H+ <=> (3R)-3-Hydroxyoctadecanoyl-[acyl-carrier protein] + NADP+ (R07763, EC 1.1.1.100). Catalysed by 3-oxoacyl-[acyl-carrier protein] reductase: BLBBOR_059.
  (2E)-Octadecenoyl-[acp] <=> Octadecanoyl-[acyl-carrier protein]. (2E)-Octadecenoyl-[acp] + NADH + H+ <=> Octadecanoyl-[acyl-carrier protein] + NAD+ (R07765, EC 1.3.1.9). Catalysed by enoyl-[acyl-carrier protein] reductase I: BLBBOR_345.

Other genes on the map
  BLBBOR_080: acyl carrier protein [K02078]

Modules complete in this genome
  Fatty acid biosynthesis, initiation (M00082)
  Fatty acid biosynthesis, elongation (M00083)
